One subsystem of Leaf129 (apachecolab/GEM-Generation-Pipeline), a genome-scale metabolic model of an organism or community that the file does not name: 10 reactions and 7 genes.

reaction | equation | compartment | EC | gene rule | PMID
Chorismate pyruvate lyase | Chorismate => 4-Hydroxybenzoate + Pyruvate | cytosol | 4.1.3.40 | WP_236707126.1 | -
Hydroxybenzoate octaprenyltransferase | 4-Hydroxybenzoate + All-trans-Octaprenyl diphosphate => 3-Octaprenyl-4-hydroxybenzoate + Diphosphate | cytosol | 2.5.1.39 | WP_056844801.1 | -
Octaprenyl-hydroxybenzoate decarboxylase | 3-Octaprenyl-4-hydroxybenzoate + H+ => 2-Octaprenylphenol + CO_2 | cytosol | 4.1.1.98 | WP_056843990.1 or WP_056844746.1 | -
2-Octaprenylphenol hydroxylase | 2-Octaprenylphenol + 0.5 O_2 => 2-Octaprenyl-6-hydroxyphenol | cytosol | - | WP_049861756.1 | -
Isochorismate synthase | Chorismate <=> Isochorismate | cytosol | 5.4.4.2 | - | -
O-succinylbenzoate-CoA synthase | 2-Succinyl-6-hydroxy-2,4-cyclohexadiene-1-carboxylate => H_2O + O-Succinylbenzoate | cytosol | 4.2.1.113 | - | -
O-succinylbenzoate-CoA ligase | ATP + Coenzyme A + O-Succinylbenzoate => AMP + Diphosphate + O-Succinylbenzoyl-CoA | cytosol | 6.2.1.26 | - | -
Naphthoate synthase | O-Succinylbenzoyl-CoA => Coenzyme A + 1,4-Dihydroxy-2-naphthoate | cytosol | 4.1.3.36 | WP_056842782.1 | -
1,4-dihydroxy-2-naphthoate octaprenyltransferase | 1,4-Dihydroxy-2-naphthoate + All-trans-Octaprenyl diphosphate => 2-Demethylmenaquinone 8 + CO_2 + H+ + Diphosphate | cytosol | - | - | -
S-adenosylmethione:2-demethylmenaquinone methyltransferase | 2-Demethylmenaquinone 8 + S-Adenosyl-L-methionine => S-Adenosyl-L-homocysteine + H+ + Menaquinone 8 | cytosol | - | WP_056843283.1 | -

Genes: WP_056843283.1, WP_236707126.1, WP_056844801.1, WP_056842782.1, WP_056843990.1, WP_056844746.1, WP_049861756.1

Subsystem: Ubiquinone and other terpenoid-quinone biosynthesis